AGORA2 Bacillus toyonensis BAG1O 2: Glycine, serine, alanine, and threonine metabolism
Organism: Bacillus toyonensis BAG1O 2
23 reactions and 29 genes.

- L-aspartate + ATP → 4-Phospho-L-aspartate + ADP in the cytosol. aspartate kinase, irreversible, encoded by 1053168.3.1789.peg or 1053168.3.3779.peg.
- L-Aspartate 4-semialdehyde + Nicotinamide adenine dinucleotide phosphate + hydrogenphosphate ⇌ 4-Phospho-L-aspartate + proton + Nicotinamide adenine dinucleotide phosphate - reduced in the cytosol. aspartate-semialdehyde dehydrogenase (EC 1.2.1.11), encoded by 1053168.3.1788_2.peg or 1053168.3.3193_2.peg.
- betaine aldehyde + Water + Nicotinamide adenine dinucleotide → glycine betaine + 2 proton + Nicotinamide adenine dinucleotide - reduced in the cytosol. betaine-aldehyde dehydrogenase (EC 1.2.1.8), encoded by Bacillus_toyonensis_BAG1O_2__.RAST.CDS.2354 or Bacillus_toyonensis_BAG1O_2__.RAST.CDS.4214.
- betaine aldehyde + Water + Nicotinamide adenine dinucleotide phosphate → glycine betaine + 2 proton + Nicotinamide adenine dinucleotide phosphate - reduced in the cytosol. betaine-aldehyde dehydrogenase (EC 1.2.1.8), encoded by Bacillus_toyonensis_BAG1O_2__.RAST.CDS.4214 or Bacillus_toyonensis_BAG1O_2__.RAST.CDS.2354.
- O2 + D-proline → 1-pyrroline-2-carboxylate + Hydrogen peroxide + proton in the cytosol. pro-D[c]:oxygen oxidoreductase (deaminating) (EC 1.4.3.3), encoded by Bacillus_toyonensis_BAG1O_2__.RAST.CDS.2786.
- L-serine + 5,6,7,8-Tetrahydrofolate ⇌ Glycine + Water + 5,10-Methylenetetrahydrofolate in the cytosol. Glycine Hydroxymethyltransferase, Reversible (EC 2.1.2.1), encoded by 1053168.3.244.peg.
- Glycine + proton + Succinyl-CoA → 5-Amino-4-oxopentanoate + Carbon dioxide + Coenzyme A in the cytosol. 5-aminolevulinate synthase (EC 2.3.1.37), encoded by Bacillus_toyonensis_BAG1O_2__.RAST.CDS.5438.
- Glycine + proton + Lipoylprotein → S-Aminomethyldihydrolipoylprotein + Carbon dioxide in the cytosol. glycine-cleavage complex (EC 1.4.4.2), encoded by Bacillus_toyonensis_BAG1O_2__.RAST.CDS.1300 or Bacillus_toyonensis_BAG1O_2__.RAST.CDS.1299.
- S-Aminomethyldihydrolipoylprotein + 5,6,7,8-Tetrahydrofolate → Dihydrolipolprotein + 5,10-Methylenetetrahydrofolate + Ammonium in the cytosol. glycine cleavage complex (EC 2.1.2.10), encoded by Bacillus_toyonensis_BAG1O_2__.RAST.CDS.1298 and Bacillus_toyonensis_BAG1O_2__.RAST.CDS.549.
- Dihydrolipolprotein + Nicotinamide adenine dinucleotide → proton + Lipoylprotein + Nicotinamide adenine dinucleotide - reduced in the cytosol. glycine-cleavage complex (EC 1.8.1.4), encoded by (Bacillus_toyonensis_BAG1O_2__.RAST.CDS.549 and unknown gene) or (Bacillus_toyonensis_BAG1O_2__.RAST.CDS.549 and Bacillus_toyonensis_BAG1O_2__.RAST.CDS.1299 and Bacillus_toyonensis_BAG1O_2__.RAST.CDS.1300).
- Acetyl-CoA + Glycine → L-2-amino-3-oxobutanoic acid + Coenzyme A in the cytosol. glycine C-acetyltransferase irreversible, encoded by 1053168.3.4870_4.peg.
- proton + 3-hydroxypyruvate + Nicotinamide adenine dinucleotide - reduced ⇌ D-glycerate + Nicotinamide adenine dinucleotide in the cytosol. glycerate dehydrogenase (EC 1.1.1.29), encoded by Bacillus_toyonensis_BAG1O_2__.RAST.CDS.636 or Bacillus_toyonensis_BAG1O_2__.RAST.CDS.4152.
- proton + 3-hydroxypyruvate + Nicotinamide adenine dinucleotide phosphate - reduced ⇌ D-glycerate + Nicotinamide adenine dinucleotide phosphate in the cytosol. Glycerate dehydrogenase (NADP) (EC 1.1.1.79, 1.1.1.81), encoded by Bacillus_toyonensis_BAG1O_2__.RAST.CDS.4152 or Bacillus_toyonensis_BAG1O_2__.RAST.CDS.636.
- L-homoserine + Nicotinamide adenine dinucleotide ⇌ L-Aspartate 4-semialdehyde + proton + Nicotinamide adenine dinucleotide - reduced in the cytosol. homoserine dehydrogenase (NADH) (EC 1.1.1.3), encoded by 1053168.3.160.peg or 1053168.3.2997.peg or 1053168.3.3610.peg.
- L-homoserine + Nicotinamide adenine dinucleotide phosphate ⇌ L-Aspartate 4-semialdehyde + proton + Nicotinamide adenine dinucleotide phosphate - reduced in the cytosol. homoserine dehydrogenase (NADPH) (EC 1.1.1.3), encoded by 1053168.3.160.peg or 1053168.3.2997.peg or 1053168.3.3610.peg.
- ATP + L-homoserine → ADP + proton + O-phosphonato-L-homoserine(2-) in the cytosol. homoserine kinase (EC 2.7.1.39), encoded by 1053168.3.3608_6.peg.
- Water + O-phosphonato-L-homoserine(2-) → hydrogenphosphate + L-threonine in the cytosol. Threonine Synthase (EC 4.2.3.1), encoded by 1053168.3.3609.peg.
- Nicotinamide adenine dinucleotide + L-threonine → L-2-amino-3-oxobutanoic acid + proton + Nicotinamide adenine dinucleotide - reduced in the cytosol. L-threonine dehydrogenase (EC 1.1.1.103), encoded by 1053168.3.4869.peg.
- L-threonine → 2-Oxobutanoate + Ammonium in the cytosol. L-Threonine Deaminase (EC 4.3.1.19), encoded by 1053168.3.3744_3.peg or 1053168.3.5051_1.peg.
- 3-Phospho-D-glycerate + Nicotinamide adenine dinucleotide ⇌ 3-phosphonatooxypyruvate(3-) + proton + Nicotinamide adenine dinucleotide - reduced in the cytosol. 3-Phospho-D-glycerateNAD+ 2-oxidoreductase (EC 1.1.1.95), encoded by 1053168.3.2367.peg.
- 3-phosphonatooxypyruvate(3-) + L-glutamate → 2-Oxoglutarate + O-Phospho-L-serine in the cytosol. Phosphoserine Transaminase (EC 2.6.1.52), encoded by 1053168.3.2366_2.peg.
- Water + O2 + Sarcosine → formaldehyde + Glycine + Hydrogen peroxide in the cytosol. sarcosine oxidase (EC 1.5.3.1), encoded by unknown gene and (Bacillus_toyonensis_BAG1O_2__.RAST.CDS.2782 or Bacillus_toyonensis_BAG1O_2__.RAST.CDS.2783).
- D-serine → Ammonium + Pyruvate in the cytosol. d_Serine deaminase (EC 4.3.1.18), encoded by Bacillus_toyonensis_BAG1O_2__.RAST.CDS.3841.